One subsystem of BA (cumbof/muODE), a genome-scale metabolic model of an organism or community that the file does not name: 7 reactions and 1 gene.

1. fumarate reductase, EC 1.3.5.1
   Fumarate + Menaquinol 8 => Succinate + Menaquinone 8  (cytosol)
   Genes: AP009256_1_613

2. fumarate reductase complex (i.e. FRD, involved in anaerobic respiration, repressed in aerobic respiration), EC 1.3.5.1
   Succinate + Ubiquinone-8 => Fumarate + Ubiquinol-8  (cytosol)
   Genes: AP009256_1_613

3. fumarate reductase, EC 1.3.5.1
   Fumarate + 2-Demethylmenaquinol 8 => Succinate + 2-Demethylmenaquinone 8  (cytosol)
   Genes: AP009256_1_613

4. Succinic dehydrogenase, EC 1.3.5.1
   Succinate + Ubiquinone-6 => Fumarate + Ubiquinol-6  (cytosol)
   Genes: AP009256_1_613

5. fumarate reductase, EC 1.3.5.1
   Fumarate + Menaquinol6 => Succinate + Menaquinone6  (cytosol)
   Genes: AP009256_1_613

6. succinate dehydrogenase (menaquinol 7:0 proton), EC 1.3.5.1
   Fumarate [cytosol] + mql7 [extracellular space] <=> Succinate [cytosol] + Menaquinone 7 [extracellular space]
   Genes: AP009256_1_613

7. succinate dehydrogenase (methylmenaquinol 7: 0proton), EC 1.3.5.1
   Fumarate [cytosol] + methymenaquinol 7 [extracellular space] => Succinate [cytosol] + methylmenaquinone 7 [extracellular space]
   Genes: AP009256_1_613

Subsystem: succinate to cytochrome bd oxidase electron transfer